AGORA2 Bifidobacterium animalis lactis AD011: Vitamin B6 metabolism
Organism: Bifidobacterium animalis lactis AD011
7 reactions and 6 genes.

- D-Erythrose 4-phosphate + H2O + NAD+ <=> 4-Phospho-D-erythronate + 2 H+ + NADH in the cytosol. Erythrose 4-phosphate dehydrogenase (EC 1.2.1.72), encoded by 442563.3.peg.768. MetaNetX MNXR1822.
- Glyceraldehyde 3-phosphate + L-glutamine + D-ribulose 5-phosphate(2-) => L-glutamate + 3 H2O + H+ + phosphate + Pyridoxal 5-phosphate in the cytosol. Pyridoxine biosynthesis glutamine amidotransferase (EC 2.4.2.-), encoded by 442563.3.peg.628 and 442563.3.peg.629. MetaNetX MNXR79873.
- L-glutamate + 2-Oxo-3-hydroxy-4-phosphobutanoate <=> 2-Oxoglutarate + O-Phospho-4-hydroxy-L-threonine in the cytosol. O-Phospho-4-hydroxy-L-threonine:2-oxoglutarate aminotransferase (EC 2.6.1.52), encoded by 442563.3.peg.455. MetaNetX MNXR32039.
- H2O + O-Phospho-4-hydroxy-L-threonine => 4-Hydroxy-L-threonine + phosphate in the cytosol. 4-Hydroxy-L-threonine synthase (EC 4.2.3.1), encoded by 442563.3.peg.1326. MetaNetX MNXR239.
- ATP + Pyridoxamine => ADP + H+ + Pyridoxamine 5-phosphate in the cytosol. Pyridoxamine Kinase (EC 2.7.1.35), encoded by 442563.3.peg.1025. Rhea 25107; KEGG R02493; MetaNetX MNXR103357.
- ATP + Pyridoxal => ADP + H+ + Pyridoxal 5-phosphate in the cytosol. Pyridoxal Kinase (EC 2.7.1.35), encoded by 442563.3.peg.1025. Rhea 10227; KEGG R00174; MetaNetX MNXR103361.
- ATP + Pyridoxine => ADP + H+ + Pyridoxine 5-phosphate in the cytosol. Pyridoxine Kinase (EC 2.7.1.35), encoded by 442563.3.peg.1025. Rhea 25111; KEGG R01909; MetaNetX MNXR103362.